Pathway: D-Amino acid metabolism - Tolypothrix sp. PCC 7601
KEGG pathway toi00470
Organism: Tolypothrix sp. PCC 7601 (Prokaryotes > Bacteria > Cyanobacteriota > Tolypothrix)
Genes are placed on KEGG's reference pathway by orthology. The organism may not use every step.
Only part of this genome's gene assignments is listed here.
Class: Metabolism > Metabolism of other amino acids

## Reactions
  L-Alanine <=> D-Alanine (R00401, EC 5.1.1.1). Catalysed by alanine racemase: HG267_26895.
  D-Alanine => D-Alanyl-D-alanine. ATP + 2 D-Alanine <=> ADP + Orthophosphate + D-Alanyl-D-alanine (R01150, EC 6.3.2.4). Catalysed by D-alanine-D-alanine ligase: HG267_19235.
  D-Glutamine => D-Glutamate. D-Glutamine + H2O <=> D-Glutamate + Ammonia (R01579, EC 3.5.1.2). Catalysed by glutaminase: glsA (HG267_01790), glsA (HG267_35535); phosphoribosylformylglycinamidine synthase subunit PurQ / glutaminase: purQ (HG267_06250).
  D-Glutamate => UDP-N-acetylmuramoyl-L-alanyl-D-glutamate. ATP + UDP-N-acetylmuramoyl-L-alanine + D-Glutamate <=> ADP + Orthophosphate + UDP-N-acetylmuramoyl-L-alanyl-D-glutamate (R02783, EC 6.3.2.9). Catalysed by UDP-N-acetylmuramoylalanine--D-glutamate ligase: HG267_26515.
  D-Glutamate => N-Acetyl-D-glutamate. D-Glutamate + Acetyl-CoA <=> N-Acetyl-D-glutamate + CoA (R13096, EC 2.3.1.-). Catalysed by D-glutamate N-acetyltransferase: HG267_12140.
  N-Acetyl-D-glutamate <=> N-Acetyl-L-glutamate (R13097, EC 5.1.1.25). Catalysed by L-Ala-D/L-Glu epimerase / N-acetyl-D-glutamate racemase: HG267_12135.
  L-Glutamate <=> D-Glutamate (R00260, EC 5.1.1.3). Catalysed by glutamate racemase: HG267_22865.
  LL-2,6-Diaminoheptanedioate <=> meso-2,6-Diaminoheptanedioate (R02735, EC 5.1.1.7). Catalysed by diaminopimelate epimerase: HG267_09040.
  meso-2,6-Diaminoheptanedioate => L-Lysine. meso-2,6-Diaminoheptanedioate <=> L-Lysine + CO2 (R00451, EC 4.1.1.20). Catalysed by diaminopimelate decarboxylase: lysA (HG267_05650).
